Model Exported from COBRA Toolbox (jensenlab/BacterAI): Exchange and demand reactions
Organism: an organism or community that the file does not name
84 reactions.

Boundary reactions, cytosol, leaves the system: Glycolaldehyde; N-Acetyl-L-glutamate; Glycerone; L-Inositol; (S,S)-2,3-Butanediol; Geranylgeranyl diphosphate; D-Aspartate; (S)-4,5-Dihydroxypentane-2,3-dione; 5-Methyltetrahydrofolate; Putrescine; Dextran(n=3); Dextrin(n=3); Levan(n=4); BIOT; Reduced ferredoxin; Reduced thioredoxin; Guanosine 3'-diphosphate 5'-triphosphate; Triphosphate; 7-Aminomethyl-7-carbaguanine; Dodecanoate; cis-3-Decenoyl-[acyl-carrier protein]; Starch; Sorbitol; D-Mannose; Hydroquinone; Salicyl alcohol; Oxidized glutathione; DNA 5-methylcytosine; Ammonium; Mn2+; Fe2+; Acetate; Nitrate; Mg.

Boundary reactions, cytosol, both ways: tRNA(Met); tRNA(Asn); tRNA(Ala); DNA cytosine.

Boundary reactions, extracellular space, both ways: D-Glucose; L-Alanine; L-Arginine; L-Aspartate; L-Asparagine; L-Cysteine; L-Glutamate; L-Glutamine; Glycine; L-Histidine; L-Isoleucine; L-Leucine; L-Lysine; L-Methionine; L-Phenylalanine; L-Proline; L-Serine; L-Threonine; L-Tryptophan; L-Tyrosine; L-Valine; Adenine; Guanine; Uracil; 4-Aminobenzoate; BIOT; Folate; Nicotinamide; NADP; Pantothenate; Riboflavin; Thiamin; Cobamide coenzyme; H2O; CO2; Oxygen; Superoxide anion.

Boundary reactions, extracellular space, leaves the system: H+; Calcium; Chloride; Cobamide coenzyme; Potassium; Sodium (Na+); H2CO3.

Boundary reactions, extracellular space, closed by default: Succinate.

Boundary reactions, cytosol, closed by default: Sulfate.